One subsystem of 999409.3 (emmamglass/ProbioticsAndWomensHealth), a genome-scale metabolic model of [Clostridium] clostridioforme 90B1: 8 reactions and 15 genes.
The model file names no subsystems; reactions are grouped by the subsystem or pathway that their identifiers have in BiGG, VMH, KEGG or MetaCyc, so a group may be only a fragment of its pathway.
Gene identifiers with a prefix, such as lacy:A4V08_17660, appear to be sequence matches in KEGG and can belong to other species.

1. primary_alcohol:NAD+ oxidoreductase, EC 1.1.1.1, 1.1.1.71
   1-Alcohol + NAD <-> NADH + H+ + RCHO  (cytosol)
   Genes: lacy:A4V08_17660 or bfr:BF1290 or ock:EXM22_12425 or tuz:TUZN_2066

2. Aldehyde:NAD+ oxidoreductase, EC 1.2.1.3, 1.2.1.5
   RCHO + H2O + NAD <-> Fatty acid + NADH + 2 H+  (cytosol)
   Genes: cbol:CGC65_02880

3. Acetyl-Coa C-Acyltransferase, Putative / 3-Ketoacyl-Coa Thiolase, Putative, EC 2.3.1.9
   2 Acetyl-CoA <-> CoA + Acetoacetyl-CoA  (cytosol)
   Genes: lacy:A4V08_15580 or cbol:CGC65_20165 or lacy:A4V08_31440 or lacy:A4V08_16630

4. Butanoyl-CoA:oxygen 2-oxidoreductase, EC 1.3.3.6, 1.3.8.1, 1.3.99.-
   FAD + Butyryl-CoA <-> Crotonyl-CoA + FADH2  (cytosol)
   Genes: fnu:FN1424 or dalk:DSCA_58830 or roc:HF520_07045 or lacy:A4V08_31455 or boz:DBV39_08730

5. Probable Enoyl-Coa Hydratase/Isomerase, EC 4.2.1.-, 4.2.1.17, 4.2.1.55
   H2O + Crotonyl-CoA <-> (S)-3-Hydroxybutyryl-CoA  (cytosol)
   Genes: lacy:A4V08_31445

6. Lauroyl-CoA:(acceptor) 2,3-oxidoreductase, EC 1.3.3.6, 1.3.99.-, 1.3.99.13
   (2E)-Dodecenoyl-CoA + FADH2 -> Lauroyl-CoA + FAD  (cytosol)
   Genes: dalk:DSCA_58830 or boz:DBV39_08730

7. Octanoyl-CoA:oxygen 2-oxidoreductase, EC 1.3.3.6, 1.3.99.-, 1.3.99.13
   (2E)-Octenoyl-CoA + FADH2 -> Octanoyl-CoA + FAD  (cytosol)
   Genes: dalk:DSCA_58830 or boz:DBV39_08730

8. Decanoyl-CoA:(acceptor) 2,3-oxidoreductase, EC 1.3.3.6, 1.3.99.-, 1.3.99.13
   (2E)-Decenoyl-CoA + FADH2 -> Decanoyl-CoA + FAD  (cytosol)
   Genes: dalk:DSCA_58830 or boz:DBV39_08730

Genes: cbol:CGC65_02880, lacy:A4V08_17660, bfr:BF1290, ock:EXM22_12425, tuz:TUZN_2066, lacy:A4V08_15580, cbol:CGC65_20165, lacy:A4V08_31440, lacy:A4V08_16630, fnu:FN1424, dalk:DSCA_58830, roc:HF520_07045, lacy:A4V08_31455, boz:DBV39_08730, lacy:A4V08_31445

Subsystem: Fatty Acid Degradation